Pyrimidine catabolism in an organism or community that the file does not name
Subsystem of iMA1267 (SBGlab/SBG_GEMs), a genome-scale metabolic model of an organism or community that the file does not name. It holds 5 reactions and 5 genes.
The model file names no subsystems; reactions are grouped by the subsystem or pathway that their identifiers have in BiGG, VMH, KEGG or MetaCyc, so a group may be only a fragment of its pathway.

- 5 6 dihydrouracil + H2O -> N Carbamoyl beta alanine + H in the cytosol. dihydropyrimidinase 5 6 dihydrouracil (EC 3.5.2.2), encoded by ORM45364.1 [ORM45364_._1].
- N Carbamoyl beta alanine + H2O + 2 H -> beta Alanine + CO2 + Ammonium in the cytosol. b ureidopropionase (EC 3.5.1.6), encoded by ORM45856.1 [ORM45856_._1] or ORM45366.1 [ORM45366_._1].
- 5 6 Dihydrothymine + H2O -> 3 Ureidoisobutyrate + H in the cytosol. dihydropyrimidinase dihydrothymine (EC 3.5.2.2), encoded by ORM45364.1 [ORM45364_._1].
- 5 6 dihydrouracil + NADP+ <-> H + Nicotinamide adenine dinucleotide phosphate reduced + Uracil in the cytosol. dihydrouracil dehydrogenase NADP (EC 1.3.1.2), encoded by ORM45362.1 [ORM45362_._1] and ORM45363.1 [ORM45363_._1].
- 5 6 Dihydrothymine + NADP+ <-> H + Nicotinamide adenine dinucleotide phosphate reduced + Thymine in the cytosol. dihydrothymin dehydrogenase NADP (EC 1.3.1.2), encoded by ORM45362.1 [ORM45362_._1] and ORM45363.1 [ORM45363_._1].

Genes: ORM45364.1, ORM45362.1, ORM45363.1, ORM45856.1, ORM45366.1